Reactions with no subsystem in an organism or community that the file does not name (part 2 of 2)
Subsystem of filtered-Reactions.tbl (DriesClose/Validation-PaRMMoSaHN), a genome-scale metabolic model of an organism or community that the file does not name. It holds 343 reactions and 106 genes.

155. D-mannose transport via ABC system
   H2O [cytosol] + ATP [cytosol] + D-Mannose [extracellular space] => H+ [cytosol] + ADP [cytosol] + Phosphate [cytosol] + D-Mannose [cytosol]
   Genes: KMAKEL_05075 or KMAKEL_06825 or KMAKEL_11810

156. D-mannitol transport via ABC system
   H2O [cytosol] + ATP [cytosol] + D-Mannitol [extracellular space] => H+ [cytosol] + ADP [cytosol] + Phosphate [cytosol] + D-Mannitol [cytosol]
   Genes: KMAKEL_05075

157. ATP phosphohydrolase (disaccharide-importing), EC 3.6.3.18
   H2O [cytosol] + ATP [cytosol] + Stachyose [extracellular space] => H+ [cytosol] + ADP [cytosol] + Phosphate [cytosol] + Stachyose [cytosol]
   Genes: KMAKEL_05075

158. Deoxycholate transporter
   H+ [cytosol] + Deoxycholate [cytosol] <=> H+ [extracellular space] + Deoxycholate [extracellular space]
   Genes: KMAKEL_15260

159. folate ABC transporter
   H2O [cytosol] + ATP [cytosol] + Folate [extracellular space] => H+ [cytosol] + ADP [cytosol] + Phosphate [cytosol] + Folate [cytosol]
   Genes: KMAKEL_04810

160. putative sulfoquinovose transporter
   H+ [extracellular space] + 6-deoxy-6-sulfo-D-glucopyranose [extracellular space] <=> H+ [cytosol] + 6-deoxy-6-sulfo-D-glucopyranose [cytosol]
   Genes: KMAKEL_12000

161. DHPS transporter
   H+ [extracellular space] + (S)-2,3-Dihydroxypropane-1-sulfonate-e0 [extracellular space] <=> H+ [cytosol] + (S)-2,3-Dihydroxypropane-1-sulfonate-c0 [cytosol]
   Genes: KMAKEL_12000

162. H2Ot5
   H2O [extracellular space] <=> H2O [cytosol]

163. CO2 transporter via diffusion
   CO2 [extracellular space] <=> CO2 [cytosol]

164. O2 transport via diffusion
   O2 [extracellular space] <=> O2 [cytosol]

165. 5-Methylthio-D-ribose transport in/out via proton symport
   H+ [extracellular space] + 5-Methylthio-D-ribose [extracellular space] <=> H+ [cytosol] + 5-Methylthio-D-ribose [cytosol]

166. (R)-Propane-1,2-diol transport via diffusion (extracellular to periplasm)
   (R)-1,2-Propanediol [cytosol] <=> (R)-1,2-Propanediol [extracellular space]

167. (S)-Propane-1,2-diol transport via diffusion (extracellular to periplasm)
   1,2-Propanediol [cytosol] <=> 1,2-Propanediol [extracellular space]

168. acetaldehyde transport via diffusion (extracellular to periplasm)
   Acetaldehyde [cytosol] <=> Acetaldehyde [extracellular space]

169. Cyanide transport via diffusion (extracellular to periplasm)
   HCN [cytosol] <=> HCN [extracellular space]

170. Dimethyl sulfoxide transport via diffusion (extracellular to periplasm)
   DMSO [cytosol] <=> DMSO [extracellular space]

171. Dimethyl sulfide transport via diffusion (extracellular to periplasm)
   Methyl sulfide [cytosol] <=> Methyl sulfide [extracellular space]

172. ethanol transport via diffusion (extracellular to periplasm)
   Ethanol [cytosol] <=> Ethanol [extracellular space]

173. formaldehyde transport via diffusion (extracellular to periplasm)
   Formaldehyde [cytosol] <=> Formaldehyde [extracellular space]

174. Glyceraldehyde transport via diffusion (extracellular to periplasm)
   D-Glyceraldehyde [cytosol] <=> D-Glyceraldehyde [extracellular space]

175. hydrogen peroxide transport via diffusion (external)
   H2O2 [cytosol] <=> H2O2 [extracellular space]

176. h2s transport (periplasm)
   H+ [cytosol] + H2S [cytosol] <=> H+ [extracellular space] + H2S [extracellular space]

177. hydrogen transport via diffusion (extracellular to periplasm)
   H2 [cytosol] <=> H2 [extracellular space]

178. Indole transport via diffusion (extracellular to periplasm)
   indol [cytosol] <=> indol [extracellular space]

179. molybdate transport via diffusion (extracellular to periplasm)
   Molybdate [cytosol] <=> Molybdate [extracellular space]

180. nitrious oxide transport via diffusion (extracellular to periplasm)
   Nitrous oxide [cytosol] <=> Nitrous oxide [extracellular space]

181. nitric oxide transport via diffusion (extracellular to periplasm)
   NO [cytosol] <=> NO [extracellular space]

182. propanal transport via diffusion (extracellular to periplasm)
   Propanal [cytosol] <=> Propanal [extracellular space]

183. Trimethylamine N-oxide transport via diffusion (extracellular to periplasm)
   (CH3)3NO [cytosol] <=> (CH3)3NO [extracellular space]

184. Methanethiol Transport
   MTTL [extracellular space] <=> MTTL [cytosol]

185. Methane Transport
   Methane [extracellular space] <=> Methane [cytosol]

186. CO transporter via diffusion
   H+ [extracellular space] + CO [cytosol] <=> H+ [cytosol] + CO [extracellular space]

187. Methanol diffusion
   Methanol [extracellular space] <=> Methanol [cytosol]

188. Nitrogen exchange, diffusion
   N2 [extracellular space] <=> N2 [cytosol]

189. Ex16
   hn [extracellular space] <=> hn [cytosol]

190. TrnRxn_cpd03662
   n-Butanol [cytosol] <=> n-Butanol [extracellular space]

191. Acetone diffusion
   Acetone [cytosol] <=> Acetone [extracellular space]

192. rxn90023_c0
   1,3-Propanediol [cytosol] <=> 1,3-Propanediol [extracellular space]

193. carbonate hydro-lyase (carbon-dioxide-forming), EC 4.2.1.1
   H+ + H2CO3 <=> CO2 + H2O  (cytosol)

194. UTP:alpha-D-glucose-1-phosphate uridylyltransferase, EC 2.7.7.9
   UTP + Glucose-1-phosphate <=> PPi + UDP-glucose  (cytosol)

195. stearoyl-UDP-glucosyltransferase (diglucosyl)
   UDP-glucose + Monoglucosyl-1,2 distearoylglycerol <=> UDP + Diglucosyl-1,2 distearoylglycerol  (cytosol)

196. stearoyl-lipoteichoic acid synthesis (n=24), linked, unsubstituted, EC 2.7.8.12
   24 CDPglycerol + Diglucosyl-1,2 distearoylglycerol <=> 24 H+ + 24 CMP + Stearoyllipoteichoic acid (n=24), linked, unsubstituted  (cytosol)

197. stearoyl-lipoteichoic acid synthesis (n=24), linked, glucose substituted, EC 2.4.1.52
   24 UDP-glucose + Stearoyllipoteichoic acid (n=24), linked, unsubstituted <=> 24 UDP + Stearoyllipoteichoic acid (n=24), linked, glucose substituted  (cytosol)

198. stearoyl-lipoteichoic acid synthesis (n=24), linked, N-acetylglucosamine substituted, EC 2.7.8.-
   24 UDP-N-acetylglucosamine + Stearoyllipoteichoic acid (n=24), linked, unsubstituted <=> 24 UDP + Stearoyllipoteichoic acid (n=24), linked, N-acetyl-D-glucosamine  (cytosol)

199. stearoyl-lipoteichoic acid synthesis (n=24), unlinked, D-alanine substituted
   24 ATP + 24 D-Alanine + Stearoyllipoteichoic acid (n=24), linked, unsubstituted => 48 H+ + 24 AMP + 24 PPi + Stearoyllipoteichoic acid (n=24), linked, D-alanine substituted  (cytosol)

200. isoheptadecanoyl-UDP-glucosyltransferase (diglucosyl)
   UDP-glucose + Monoglucosyl-1,2 diisoheptadecanoylglycerol <=> UDP + Diglucosyl-1,2 diisoheptadecanoylglycerol  (cytosol)

201. isoheptadecanoyl-lipoteichoic acid synthesis (n=24), linked, unsubstituted, EC 2.7.8.12
   24 CDPglycerol + Diglucosyl-1,2 diisoheptadecanoylglycerol <=> 24 H+ + 24 CMP + Isoheptadecanoyllipoteichoic acid (n=24), linked, unsubstituted  (cytosol)

202. isoheptadecanoyl-lipoteichoic acid synthesis (n=24), linked, glucose substituted, EC 2.4.1.52
   24 UDP-glucose + Isoheptadecanoyllipoteichoic acid (n=24), linked, unsubstituted <=> 24 UDP + Isoheptadecanoyllipoteichoic acid (n=24), linked, glucose substituted  (cytosol)

203. isoheptadecanoyl-lipoteichoic acid synthesis (n=24), linked, N-acetylglucosamine substituted, EC 2.7.8.-
   24 UDP-N-acetylglucosamine + Isoheptadecanoyllipoteichoic acid (n=24), linked, unsubstituted <=> 24 UDP + Isoheptadecanoyllipoteichoic acid (n=24), linked, N-acetyl-D-glucosamine  (cytosol)

204. isoheptadecanoyl-lipoteichoic acid synthesis (n=24), unlinked, D-alanine substituted
   24 ATP + 24 D-Alanine + Isoheptadecanoyllipoteichoic acid (n=24), linked, unsubstituted => 48 H+ + 24 AMP + 24 PPi + Isoheptadecanoyllipoteichoic acid (n=24), linked, D-alanine substituted  (cytosol)

205. anteisoheptadecanoyl-UDP-glucosyltransferase (diglucosyl)
   UDP-glucose + Monoglucosyl-1,2 dianteisoheptadecanoylglycerol <=> UDP + Diglucosyl-1,2 dianteisoheptadecanoylglycerol  (cytosol)

206. anteisoheptadecanoyl-lipoteichoic acid synthesis (n=24), linked, unsubstituted, EC 2.7.8.12
   24 CDPglycerol + Diglucosyl-1,2 dianteisoheptadecanoylglycerol <=> 24 H+ + 24 CMP + Anteisoheptadecanoyllipoteichoic acid (n=24), linked, unsubstituted  (cytosol)

207. anteisoheptadecanoyl-lipoteichoic acid synthesis (n=24), linked, glucose substituted, EC 2.4.1.52
   24 UDP-glucose + Anteisoheptadecanoyllipoteichoic acid (n=24), linked, unsubstituted <=> 24 UDP + Anteisoheptadecanoyllipoteichoic acid (n=24), linked, glucose substituted  (cytosol)

208. anteisoheptadecanoyl-lipoteichoic acid synthesis (n=24), linked, N-acetylglucosamine substituted, EC 2.7.8.-
   24 UDP-N-acetylglucosamine + Anteisoheptadecanoyllipoteichoic acid (n=24), linked, unsubstituted <=> 24 UDP + Anteisoheptadecanoyllipoteichoic acid (n=24), linked, N-acetyl-D-glucosamine  (cytosol)

209. anteisoheptadecanoyl-lipoteichoic acid synthesis (n=24), unlinked, D-alanine substituted
   24 ATP + 24 D-Alanine + Anteisoheptadecanoyllipoteichoic acid (n=24), linked, unsubstituted => 48 H+ + 24 AMP + 24 PPi + Anteisoheptadecanoyllipoteichoic acid (n=24), linked, D-alanine substituted  (cytosol)

210. stearoyl-UDP-glucosyltransferase (monoglucosyl)
   UDP-glucose + 1,2-Diacyl-sn-glycerol dioctadecanoyl <=> UDP + Monoglucosyl-1,2 distearoylglycerol  (cytosol)

211. isoheptadecanoyl-UDP-glucosyltransferase (monoglucosyl)
   UDP-glucose + 1,2-Diisoheptadecanoyl-sn-glycerol <=> UDP + Monoglucosyl-1,2 diisoheptadecanoylglycerol  (cytosol)

212. anteisoheptadecanoyl-UDP-glucosyltransferase (monoglucosyl)
   UDP-glucose + 1,2-Dianteisoheptadecanoyl-sn-glycerol <=> UDP + Monoglucosyl-1,2 dianteisoheptadecanoylglycerol  (cytosol)

213. ATP:GMP phosphotransferase, EC 2.7.4.8
   H+ + ATP + GMP <=> ADP + GDP  (cytosol)

214. CTP:sn-glycerol-3-phosphate cytidylyltransferase, EC 2.7.7.39
   CTP + Glycerol-3-phosphate <=> PPi + CDPglycerol  (cytosol)

215. IMP 1,2-hydrolase (decyclizing), EC 2.1.2.3, 3.5.4.10
   H2O + IMP <=> FAICAR  (cytosol)

216. IMP:NAD+ oxidoreductase, EC 1.1.1.205
   H2O + NAD + IMP <=> H+ + NADH + XMP  (cytosol)

217. Agmatine amidinohydrolase, EC 3.5.3.11
   H2O + Agmatine => Putrescine + Urea  (cytosol)

218. (S)-dihydroorotate:NAD+ oxidoreductase, EC 1.3.1.14
   NAD + S-Dihydroorotate => H+ + NADH + Orotate  (cytosol)

219. Orotidine-5'-phosphate:diphosphate phospho-alpha-D-ribosyl-transferase, EC 2.4.2.10
   PRPP + Orotate => H+ + PPi + Orotidylic acid  (cytosol)

220. ATP:dTMP phosphotransferase, EC 2.7.4.13, 2.7.4.12
   H+ + ATP + dTMP <=> ADP + dTDP  (cytosol)

221. ATP:shikimate 3-phosphotransferase, EC 2.7.1.71
   ATP + Shikimate => H+ + ADP + 3-phosphoshikimate  (cytosol)

222. (R)-Pantoate:NADP+ 2-oxidoreductase, EC 1.1.1.169
   NADP + Pantoate <=> H+ + NADPH + 2-Dehydropantoate  (cytosol)

223. 5,10-Methylenetetrahydrofolate:3-methyl-2-oxobutanoate hydroxymethyltransferase, EC 2.1.2.11
   H2O + 5-10-Methylenetetrahydrofolate + 3-Methyl-2-oxobutanoate <=> Tetrahydrofolate + 2-Dehydropantoate  (cytosol)

224. Formate:tetrahydrofolate ligase (ADP-forming), EC 6.3.4.3
   ATP + Formate + Tetrahydrofolate => ADP + Phosphate + 10-Formyltetrahydrofolate  (cytosol)

225. ATP:nicotinamide-nucleotide adenylyltransferase, EC 2.7.7.1, 2.7.7.18
   ATP + Nicotinate ribonucleotide <=> PPi + Deamido-NAD  (cytosol)

226. ATP:pantetheine-4'-phosphate adenylyltransferase, EC 2.7.7.3
   ATP + Phosphopantetheine <=> PPi + Dephospho-CoA  (cytosol)

227. ATP:dephospho-CoA 3'-phosphotransferase, EC 2.7.1.24
   ATP + Dephospho-CoA => H+ + ADP + CoA  (cytosol)

228. 3-Dehydroquinate hydro-lyase, EC 4.2.1.10
   5-Dehydroquinate => H2O + 3-Dehydroshikimate  (cytosol)

229. shikimate:NAD+ 3-oxidoreductase, EC 1.1.1.-, 1.1.1.282
   NAD + Shikimate <=> H+ + NADH + 3-Dehydroshikimate  (cytosol)

230. 2-amino-4-hydroxy-6-(D-erythro-1,2,3-trihydroxypropyl)-7,8-dihydropteridine glycolaldehyde-lyase, EC 4.1.2.25
   Dihydroneopterin => Glycolaldehyde + 6-hydroxymethyl dihydropterin  (cytosol)

231. S-Adenosyl-L-methionine:uroporphyrin-III C-methyltransferase, EC 1.3.1.76
   NAD + Precorrin 2 => 2 H+ + NADH + Sirohydrochlorin  (cytosol)

232. glycerone phosphate:iminosuccinate alkyltransferase (cyclizing), EC 2.5.1.72
   Iminoaspartate + Glycerone-phosphate => 2 H2O + Phosphate + Quinolinate  (cytosol)

233. alpha-ribazole 5-phosphate phosphatase, EC 3.1.3.73
   H2O + alpha-Ribazole 5'-phosphate => Phosphate + alpha-Ribazole  (cytosol)

234. Acetyl-CoA:D-glucosamine-1-phosphate N-acetyltransferase, EC 2.3.1.157
   Acetyl-CoA + D-Glucosamine1-phosphate => H+ + CoA + N-Acetyl-D-glucosamine1-phosphate  (cytosol)

235. pyrimidine phosphatase, EC 3.1.3.-, 3.1.3.104
   H2O + 5-Amino-6--5-phosphoribitylaminouracil => 4--1-D-Ribitylamino-5-aminouracil + Phosphate  (cytosol)

236. b-ketoacyl synthetase (Iso-C17:0)
   17 H+ + 12 NADPH + 6 Malonyl-CoA + Isovaleryl-CoA => 6 CO2 + 5 H2O + 12 NADP + 7 CoA + fa11  (cytosol)

237. b-ketoacyl synthetase (Anteiso-C17:0)
   17 H+ + 12 NADPH + 6 Malonyl-CoA + 2-Methylbutyryl-CoA => 6 CO2 + 5 H2O + 12 NADP + 7 CoA + fa12  (cytosol)

238. PHEt6, EC 2.A.3.1.-
   H+ [extracellular space] + L-Phenylalanine [extracellular space] <=> H+ [cytosol] + L-Phenylalanine [cytosol]

239. Hydrogenase (menaquinone8: 2 protons) (periplasm), EC 1.12.7.2
   2 H+ [cytosol] + H2 [cytosol] + Menaquinone 8 [cytosol] => 2 H+ [extracellular space] + Menaquinol 8 [cytosol]

240. isoheptadecanoyl-glycerol-3-phosphate O-acyltransferase, EC 2.3.1.15
   Glycerol-3-phosphate + fa11coa => CoA + 1-isoheptadecanoyl-sn-glycerol 3-phosphate  (cytosol)

241. isoheptadecanoyl-1-acylglycerol-3-phosphate O-acyltransferase, EC 2.3.1.51
   fa11coa + 1-isoheptadecanoyl-sn-glycerol 3-phosphate => H+ + CoA + 1,2-diisoheptadecanoyl-sn-glycerol 3-phosphate  (cytosol)

242. isoheptadecanoyl-phosphatidate cytidylyltransferase, EC 2.7.7.41
   CTP + 1,2-diisoheptadecanoyl-sn-glycerol 3-phosphate <=> H+ + PPi + CDP-1,2-diisoheptadecanoylglycerol  (cytosol)

243. isoheptadecanoyl-CDPdiacylglycerol:sn-glycerol-3-phosphate 3-phosphatidyltransferase, EC 2.7.8.5
   Glycerol-3-phosphate + CDP-1,2-diisoheptadecanoylglycerol <=> CMP + Diisoheptadecanoylphosphatidylglycerophosphate  (cytosol)

244. isoheptadecanoyl-Phosphatidylglycerophosphate phosphohydrolase, EC 3.1.3.27
   H2O + Diisoheptadecanoylphosphatidylglycerophosphate => H+ + Phosphate + Diisoheptadecanoylphosphatidylglycerol  (cytosol)

245. isoheptadecanoyl-cardiolipin synthase
   2 Diisoheptadecanoylphosphatidylglycerol <=> Glycerol + Isoheptadecanoylcardiolipin (B. subtilis)  (cytosol)

246. stearoyl-cardiolipin synthase
   2 Phosphatidylglycerol dioctadecanoyl <=> Glycerol + Stearoylcardiolipin (B. subtilis)  (cytosol)

247. anteisoheptadecanoyl-cardiolipin synthase
   2 Dianteisoheptadecanoylphosphatidylglycerol <=> Glycerol + Anteisoheptadecanoylcardiolipin (B. subtilis)  (cytosol)

248. isoheptadecanoyl-phosphatidic acid phosphatase, EC 3.1.3.4
   H2O + 1,2-diisoheptadecanoyl-sn-glycerol 3-phosphate => H+ + Phosphate + 1,2-Diisoheptadecanoyl-sn-glycerol  (cytosol)

249. anteisoheptadecanoyl-glycerol-3-phosphate O-acyltransferase, EC 2.3.1.15
   Glycerol-3-phosphate + fa12coa => CoA + 1-anteisoheptadecanoyl-sn-glycerol 3-phosphate  (cytosol)

250. anteisoheptadecanoyl-1-acylglycerol-3-phosphate O-acyltransferase, EC 2.3.1.51
   fa12coa + 1-anteisoheptadecanoyl-sn-glycerol 3-phosphate => H+ + CoA + 1,2-dianteisoheptadecanoyl-sn-glycerol 3-phosphate  (cytosol)

251. anteisoheptadecanoyl-phosphatidate cytidylyltransferase, EC 2.7.7.41
   CTP + 1,2-dianteisoheptadecanoyl-sn-glycerol 3-phosphate <=> H+ + PPi + CDP-1,2-dianteisoheptadecanoylglycerol  (cytosol)

252. anteisoheptadecanoyl-CDPdiacylglycerol:sn-glycerol-3-phosphate 3-phosphatidyltransferase, EC 2.7.8.5
   Glycerol-3-phosphate + CDP-1,2-dianteisoheptadecanoylglycerol <=> CMP + Dianteisoheptadecanoylphosphatidylglycerophosphate  (cytosol)

253. anteisoheptadecanoyl-Phosphatidylglycerophosphate phosphohydrolase, EC 3.1.3.27
   H2O + Dianteisoheptadecanoylphosphatidylglycerophosphate => H+ + Phosphate + Dianteisoheptadecanoylphosphatidylglycerol  (cytosol)

254. anteisoheptadecanoyl-phosphatidic acid phosphatase, EC 3.1.3.4
   H2O + 1,2-dianteisoheptadecanoyl-sn-glycerol 3-phosphate => H+ + Phosphate + 1,2-Dianteisoheptadecanoyl-sn-glycerol  (cytosol)

255. diaminopimelate dehydrogenase
   2 H+ + NH3 + NADPH + tetrahydrodipicolinate <=> NADP + meso-2,6-Diaminopimelate  (cytosol)

256. meso-2,6-diaminoheptanedioate carboxy-lyase (L-lysine-forming), EC 4.1.1.20
   H+ + meso-2,6-Diaminopimelate => CO2 + L-Lysine  (cytosol)

257. L-lysine transport out via proton antiport reversible
   L-Lysine [cytosol] + H+ [extracellular space] => H+ [cytosol] + L-Lysine [extracellular space]
   Genes: KMAKEL_18505

258. ATP phosphohydrolase (polar-amino-acid-importing), EC 3.6.3.21
   H2O [cytosol] + ATP [cytosol] + L-Lysine [extracellular space] => H+ [cytosol] + ADP [cytosol] + Phosphate [cytosol] + L-Lysine [cytosol]
   Genes: KMAKEL_11280 or KMAKEL_11285 or KMAKEL_12725

259. Lysine transporter
   L-Lysine [extracellular space] + H+ [extracellular space] <=> H+ [cytosol] + L-Lysine [cytosol]
   Genes: KMAKEL_18505

260. (2E,6E)-farnesyl-diphosphate:isopentenyl-diphosphate farnesyltranstransferase (adding 7 isopentenyl units), EC 2.5.1.91
   7 Isopentenyldiphosphate + Farnesyldiphosphate => 7 H+ + 7 PPi + all trans Decaprenyl diphosphate  (cytosol)

261. Di-trans-poly-cis-decaprenylcistransferase, EC 2.5.1.31
   Isopentenyldiphosphate + all trans Decaprenyl diphosphate => H+ + PPi + Bactoprenyl diphosphate  (cytosol)

262. Fatty acid biosynthesis (n-C18:0)
   23 H+ + 16 NADPH + Acetoacetyl-ACP + 7 Malonyl-acyl-carrierprotein- => 7 CO2 + 8 H2O + 16 NADP + 7 ACP + Octadecanoyl-ACP  (cytosol)

263. 1-octadecanoyl-sn-glycerol 3-phosphate O-acyltransferase (n-C18:0), EC 2.3.1.51
   H+ + Octadecanoyl-ACP + 1-octadecanoyl-sn-glycerol 3-phosphate => ACP + 1,2-dioctadecanoyl-sn-glycerol 3-phosphate  (cytosol)

264. CDP-diacylglycerol synthetase (n-C18:0), EC 2.7.7.41
   CTP + 1,2-dioctadecanoyl-sn-glycerol 3-phosphate => H+ + PPi + CDP-1,2-dioctadecanoylglycerol  (cytosol)

265. Phosphatidylglycerol synthase (n-C18:0), EC 2.7.8.5
   Glycerol-3-phosphate + CDP-1,2-dioctadecanoylglycerol => CMP + Phosphatidylglycerophosphate dioctadecanoyl  (cytosol)

266. phosphatidylglycerol phosphate phosphatase (n-C18:0), EC 3.1.3.27
   H2O + Phosphatidylglycerophosphate dioctadecanoyl => H+ + Phosphate + Phosphatidylglycerol dioctadecanoyl  (cytosol)

267. Phosphatidate phosphatase (n-C18:0), EC 3.1.3.4
   H2O + 1,2-dioctadecanoyl-sn-glycerol 3-phosphate => H+ + Phosphate + 1,2-Diacyl-sn-glycerol dioctadecanoyl  (cytosol)

268. glycerol-3-phosphate acyltransferase (C18:0), EC 2.3.1.15
   Glycerol-3-phosphate + Octadecanoyl-ACP => ACP + 1-octadecanoyl-sn-glycerol 3-phosphate  (cytosol)

269. stearoyl-1-acylglycerol-3-phosphate O-acyltransferase, EC 2.3.1.51
   H+ + strcoa + 1-octadecanoyl-sn-glycerol 3-phosphate => CoA + 1,2-dioctadecanoyl-sn-glycerol 3-phosphate  (cytosol)

270. ATP:pantothenate 4'-phosphotransferase, EC 2.7.1.33
   ATP + PAN => H+ + ADP + 4-phosphopantothenate  (cytosol)

271. Glutathione transport via proton symport
   H+ [extracellular space] + GSH [extracellular space] <=> H+ [cytosol] + GSH [cytosol]

272. 4-Hydroxybenzoate transport via proton symport
   H+ [extracellular space] + 4-Hydroxybenzoate [extracellular space] <=> H+ [cytosol] + 4-Hydroxybenzoate [cytosol]

273. propanoyl-CoA:glyoxylate C-propanoyltransferase (thioester-hydrolysing, 2-carboxyethyl-forming), EC 2.3.3.11
   H2O + Glyoxalate + Propionyl-CoA => H+ + CoA + (S)-2-Hydroxyglutarate  (cytosol)

274. ATP:D-ribose-5-phosphate diphosphotransferase, EC 2.7.6.1
   ATP + alpha-D-Ribose 5-phosphate => H+ + AMP + PRPP  (cytosol)

275. D-ribose-5-phosphate aldose-ketose-isomerase, EC 5.3.1.6
   alpha-D-Ribose 5-phosphate <=> D-Ribulose5-phosphate  (cytosol)

276. Pyridoxal 5-phosphate synthase
   L-Glutamine + Glyceraldehyde3-phosphate + D-Ribulose5-phosphate => H+ + 3 H2O + Phosphate + L-Glutamate + Pyridoxal phosphate  (cytosol)

277. methylene tetrahydrofolate reductase (bifurcating)
   2 NAD + 2 Reducedferredoxin + 5-Methyltetrahydrofolate <=> 2 NADH + 5-10-Methylenetetrahydrofolate + 2 Oxidizedferredoxin  (cytosol)

278. NADP+ 2'-phosphohydrolase, EC 3.1.3.2
   H2O + NADP => Phosphate + NAD  (cytosol)

279. Cytidine-5'-monophosphate phosphohydrolase, EC 3.1.3.5
   H2O + CMP => Phosphate + Cytidine  (cytosol)

280. Guanosine 5'-monophosphate phosphohydrolase, EC 3.1.3.5
   H2O + GMP => Phosphate + Guanosine  (cytosol)

281. Nicotinamide ribonucleotide phosphohydrolase, EC 3.1.3.5
   H2O + Nicotinamide ribonucleotide => Phosphate + N-Ribosylnicotinamide  (cytosol)

282. manganese transport in via proton antiport, EC 2.A.55.-.-
   2 H+ [cytosol] + Mn2+ [extracellular space] <=> Mn2+ [cytosol] + 2 H+ [extracellular space]

283. 5'-nucleotidase (dIMP), EC 3.1.3.5
   H2O + dIMP => Phosphate + Deoxyinosine  (cytosol)

284. Heme transport via ABC system
   H2O [cytosol] + ATP [cytosol] + Heme [extracellular space] => H+ [cytosol] + ADP [cytosol] + Phosphate [cytosol] + Heme [cytosol]
   Genes: KMAKEL_03635 or KMAKEL_11795

285. heme-transporting ATPase, EC 3.6.3.41
   H2O [cytosol] + ATP [cytosol] + Heme [cytosol] => H+ [cytosol] + ADP [cytosol] + Phosphate [cytosol] + Heme [extracellular space]
   Genes: KMAKEL_03635 or KMAKEL_11795

286. zinc transport via ABC system, EC 3.A.1.15.-, 7.2.2.s
   H2O [cytosol] + ATP [cytosol] + Zn2+ [extracellular space] => H+ [cytosol] + ADP [cytosol] + Phosphate [cytosol] + Zn2+ [cytosol]
   Genes: KMAKEL_03425 or KMAKEL_04485 or KMAKEL_13380 or KMAKEL_13390 or KMAKEL_16875 or KMAKEL_19135 or KMAKEL_20385

287. Zn2+-exporting ATPase, EC 3.6.3.5, 7.2.2.j
   H2O [cytosol] + ATP [cytosol] + Zn2+ [cytosol] => H+ [cytosol] + ADP [cytosol] + Phosphate [cytosol] + Zn2+ [extracellular space]
   Genes: KMAKEL_03425 or KMAKEL_04485 or KMAKEL_13380 or KMAKEL_13390 or KMAKEL_16875 or KMAKEL_19135 or KMAKEL_20385

288. zinc (Zn+2) transport out via proton antiport (periplasm)
   Zn2+ [cytosol] + 2 H+ [extracellular space] <=> 2 H+ [cytosol] + Zn2+ [extracellular space]

289. ATP phosphohydrolase (polar-amino-acid-importing), EC 3.6.3.21, 3.A.1.3.-
   H2O [cytosol] + ATP [cytosol] + L-Arginine [extracellular space] => H+ [cytosol] + ADP [cytosol] + Phosphate [cytosol] + L-Arginine [cytosol]
   Genes: KMAKEL_11280 or KMAKEL_11285 or KMAKEL_12725

290. Arginine symporter
   L-Arginine [extracellular space] + H+ [extracellular space] <=> H+ [cytosol] + L-Arginine [cytosol]
   Genes: KMAKEL_11255 or KMAKEL_16390

291. L-arginine transport out via proton antiport (cytoplasm to periplasm)
   L-Arginine [cytosol] + H+ [extracellular space] => H+ [cytosol] + L-Arginine [extracellular space]
   Genes: KMAKEL_11255 or KMAKEL_16390

292. ATP phosphohydrolase (polar-amino-acid-importing), EC 3.6.3.21, 7.4.2.1
   H2O [cytosol] + ATP [cytosol] + L-Glutamine [extracellular space] => H+ [cytosol] + ADP [cytosol] + Phosphate [cytosol] + L-Glutamine [cytosol]
   Genes: KMAKEL_11285 or KMAKEL_12725

293. Na+ Glutamine symporter
   L-Glutamine [extracellular space] + Na+ [extracellular space] <=> L-Glutamine [cytosol] + Na+ [cytosol]
   Genes: KMAKEL_02270

294. L-glutamine reversible transport via proton symport
   L-Glutamine [extracellular space] + H+ [extracellular space] <=> H+ [cytosol] + L-Glutamine [cytosol]
   Genes: KMAKEL_02270

295. L-glutamine transport in via proton antiport (vacuolar)
   L-Glutamine [cytosol] + H+ [extracellular space] => H+ [cytosol] + L-Glutamine [extracellular space]
   Genes: KMAKEL_02270

296. 5'-Phosphoribosylformylglycinamide:L-glutamine amido-ligase (ADP-forming), EC 6.3.5.3
   H2O + ATP + L-Glutamine + N-Formyl-GAR => H+ + ADP + Phosphate + L-Glutamate + 5'-Phosphoribosylformylglycinamidine  (cytosol)

297. para-aminobenzoate synthetase component II
   L-Glutamine + Chorismate => Pyruvate + H+ + L-Glutamate + ABEE  (cytosol)

298. ornithine transport via ABC system, EC 3.6.3.21
   H2O [cytosol] + ATP [cytosol] + Ornithine [extracellular space] => H+ [cytosol] + ADP [cytosol] + Phosphate [cytosol] + Ornithine [cytosol]
   Genes: KMAKEL_12725

299. Arginine permease
   Ornithine [extracellular space] + H+ [extracellular space] <=> H+ [cytosol] + Ornithine [cytosol]
   Genes: KMAKEL_11255 or KMAKEL_16390

300. ornithine mitochondrial transport via proton antiport
   Ornithine [cytosol] + H+ [extracellular space] => H+ [cytosol] + Ornithine [extracellular space]
   Genes: KMAKEL_11255 or KMAKEL_16390

301. monosaccharide-transporting ATPase, EC 3.6.3.17
   H2O [cytosol] + ATP [cytosol] + D-Ribose [extracellular space] => H+ [cytosol] + ADP [cytosol] + Phosphate [cytosol] + D-Ribose [cytosol]
   Genes: KMAKEL_03555 or KMAKEL_11460 or KMAKEL_13095 or KMAKEL_13580

302. D-ribose transport out via ABC system, EC 3.A.1.2.-
   H2O [cytosol] + ATP [cytosol] + D-Ribose [cytosol] => H+ [cytosol] + ADP [cytosol] + Phosphate [cytosol] + D-Ribose [extracellular space]
   Genes: KMAKEL_03555 or KMAKEL_11460 or KMAKEL_13095 or KMAKEL_13580

303. Cobalt-ABC transport
   H2O [cytosol] + ATP [cytosol] + Co2+ [extracellular space] => H+ [cytosol] + ADP [cytosol] + Phosphate [cytosol] + Co2+ [cytosol]
   Genes: KMAKEL_00370 or KMAKEL_03635 or KMAKEL_04810 or KMAKEL_04815 or KMAKEL_13380 or KMAKEL_13390 or KMAKEL_13760 or KMAKEL_16875 or KMAKEL_20385

304. Cobalt (Co+2) ABC transporter (periplasm)
   H2O [cytosol] + ATP [cytosol] + Co2+ [cytosol] => H+ [cytosol] + ADP [cytosol] + Phosphate [cytosol] + Co2+ [extracellular space]
   Genes: KMAKEL_00370 or KMAKEL_03635 or KMAKEL_04810 or KMAKEL_04815 or KMAKEL_13380 or KMAKEL_13390 or KMAKEL_13760 or KMAKEL_16875 or KMAKEL_20385

305. cobalt (Co+2) transport out via proton antiport (periplasm)
   Co2+ [cytosol] + 2 H+ [extracellular space] <=> 2 H+ [cytosol] + Co2+ [extracellular space]

306. ATP phosphohydrolase (polar-amino-acid-importing), EC 3.6.3.21
   H2O [cytosol] + ATP [cytosol] + L-Threonine [extracellular space] => H+ [cytosol] + ADP [cytosol] + Phosphate [cytosol] + L-Threonine [cytosol]
   Genes: KMAKEL_11285 or KMAKEL_12725 or KMAKEL_12990

307. THRt2
   L-Threonine [extracellular space] + H+ [extracellular space] <=> H+ [cytosol] + L-Threonine [cytosol]
   Genes: KMAKEL_20565

308. L-threonine efflux transport via proton antiport (periplasm)
   L-Threonine [cytosol] + H+ [extracellular space] => H+ [cytosol] + L-Threonine [extracellular space]
   Genes: KMAKEL_20565

309. L-threonine  via sodium symport (periplasm)
   L-Threonine [extracellular space] + Na+ [extracellular space] <=> L-Threonine [cytosol] + Na+ [cytosol]
   Genes: KMAKEL_20565

310. transport of l-threonine [cytosol-extraorganism](secondary antiport)
   L-Threonine [cytosol] + H+ [extracellular space] <=> H+ [cytosol] + L-Threonine [periplasm]
   Genes: KMAKEL_20565

311. nickel transport via ABC system, EC 3.6.3.24, 7.2.2.i
   H2O [cytosol] + ATP [cytosol] + Ni2+ [extracellular space] => H+ [cytosol] + ADP [cytosol] + Phosphate [cytosol] + Ni2+ [cytosol]
   Genes: KMAKEL_03635 or KMAKEL_07535 or KMAKEL_10575 or KMAKEL_11800 or KMAKEL_11805 or KMAKEL_13750 or KMAKEL_13760 or KMAKEL_16040 or KMAKEL_16875

312. Nickle (Ni+2) ABC transporter (periplasm)
   H2O [cytosol] + ATP [cytosol] + Ni2+ [cytosol] => H+ [cytosol] + ADP [cytosol] + Phosphate [cytosol] + Ni2+ [extracellular space]
   Genes: KMAKEL_03635 or KMAKEL_07535 or KMAKEL_10575 or KMAKEL_11800 or KMAKEL_11805 or KMAKEL_13750 or KMAKEL_13760 or KMAKEL_16040 or KMAKEL_16875

313. nickle (Ni+2) transport out via proton antiport (periplasm)
   Ni2+ [cytosol] + 2 H+ [extracellular space] <=> 2 H+ [cytosol] + Ni2+ [extracellular space]
   Genes: KMAKEL_03240 or KMAKEL_15260

314. nonpolar-amino-acid-transporting ATPase, EC 3.6.3.22
   H2O [cytosol] + ATP [cytosol] + L-Methionine [extracellular space] => H+ [cytosol] + ADP [cytosol] + Phosphate [cytosol] + L-Methionine [cytosol]
   Genes: KMAKEL_12990 or KMAKEL_14795 or KMAKEL_18135

315. L-methionine transport out via proton antiport
   L-Methionine [cytosol] + H+ [extracellular space] => H+ [cytosol] + L-Methionine [extracellular space]
   Genes: KMAKEL_01965 or KMAKEL_11145

316. L-methionine reversible transport via proton symport
   H+ [extracellular space] + L-Methionine [extracellular space] <=> H+ [cytosol] + L-Methionine [cytosol]
   Genes: KMAKEL_01965 or KMAKEL_11145

317. ATP phosphohydrolase (polar-amino-acid-importing), EC 3.6.3.21
   H2O [cytosol] + ATP [cytosol] + L-Cysteine [extracellular space] => H+ [cytosol] + ADP [cytosol] + Phosphate [cytosol] + L-Cysteine [cytosol]
   Genes: KMAKEL_11285 or KMAKEL_17835

318. L-cysteine export via ABC system (cytoplasm to periplasm)
   H2O [cytosol] + ATP [cytosol] + L-Cysteine [cytosol] => H+ [cytosol] + ADP [cytosol] + Phosphate [cytosol] + L-Cysteine [extracellular space]
   Genes: KMAKEL_11285 or KMAKEL_17835

319. L-asparagine transport in via proton symport
   H+ [extracellular space] + L-Asparagine [extracellular space] <=> H+ [cytosol] + L-Asparagine [cytosol]
   Genes: KMAKEL_02270

320. L-asparagine transport in via proton antiport (vacuolar)
   L-Asparagine [cytosol] + H+ [extracellular space] => H+ [cytosol] + L-Asparagine [extracellular space]
   Genes: KMAKEL_02270

321. L-asparagine transport via ABC system (periplasm), EC 3.6.3.21
   H2O [cytosol] + ATP [cytosol] + L-Asparagine [extracellular space] => H+ [cytosol] + ADP [cytosol] + Phosphate [cytosol] + L-Asparagine [cytosol]
   Genes: KMAKEL_11285 or KMAKEL_12725

322. calcium efflux  via ABC system, EC 3.6.3.-, 3.6.3.8, 7.2.2.h
   H2O [cytosol] + ATP [cytosol] + Ca2+ [cytosol] => H+ [cytosol] + ADP [cytosol] + Phosphate [cytosol] + Ca2+ [extracellular space]
   Genes: KMAKEL_08975 or KMAKEL_13380 or KMAKEL_16040 or KMAKEL_16875

323. calcium transport in/out via proton antiporter, EC 2.A.19.-.-
   2 H+ [extracellular space] + Ca2+ [cytosol] <=> 2 H+ [cytosol] + Ca2+ [extracellular space]

324. calcium transport via ABC system, EC 3.6.3.-
   H2O [cytosol] + ATP [cytosol] + Ca2+ [extracellular space] => H+ [cytosol] + ADP [cytosol] + Phosphate [cytosol] + Ca2+ [cytosol]
   Genes: KMAKEL_08975 or KMAKEL_13380 or KMAKEL_16040 or KMAKEL_16875

325. calcium / sodium antiporter (1:1)
   3 Na+ [extracellular space] + Ca2+ [cytosol] => 3 Na+ [cytosol] + Ca2+ [extracellular space]

326. Cadmium-translocating P-type ATPase, EC 3.6.3.3, 3.6.3.46, 3.A.3.-.-
   H2O [cytosol] + ATP [cytosol] + Cd2+ [cytosol] => H+ [cytosol] + ADP [cytosol] + Phosphate [cytosol] + Cd2+ [extracellular space]
   Genes: KMAKEL_13380 or KMAKEL_13390 or KMAKEL_16040 or KMAKEL_16875 or KMAKEL_19135 or KMAKEL_20385 or KMAKEL_20400

327. cadmium (Cd+2) transport out via proton antiport (periplasm)
   H+ [extracellular space] + Cd2+ [cytosol] <=> H+ [cytosol] + Cd2+ [extracellular space]

328. cadmium transport in via ABC system
   H2O [cytosol] + ATP [cytosol] + Cd2+ [extracellular space] => H+ [cytosol] + ADP [cytosol] + Phosphate [cytosol] + Cd2+ [cytosol]
   Genes: KMAKEL_13380 or KMAKEL_13390 or KMAKEL_16040 or KMAKEL_16875 or KMAKEL_19135 or KMAKEL_20385 or KMAKEL_20400

329. Copper-transporting ATPase, EC 3.6.3.-, 3.6.3.4, 3.A.3.-.-
   H2O [cytosol] + ATP [cytosol] + Cu2+ [cytosol] => H+ [cytosol] + ADP [cytosol] + Phosphate [cytosol] + Cu2+ [extracellular space]
   Genes: KMAKEL_09965 or KMAKEL_13380 or KMAKEL_13390 or KMAKEL_16875 or KMAKEL_19135 or KMAKEL_20385

330. copper transport out via proton antiport
   H+ [extracellular space] + Cu2+ [cytosol] <=> H+ [cytosol] + Cu2+ [extracellular space]
   Genes: KMAKEL_15260

331. Copper transport via ABC system
   H2O [cytosol] + ATP [cytosol] + Cu2+ [extracellular space] => H+ [cytosol] + ADP [cytosol] + Phosphate [cytosol] + Cu2+ [cytosol]
   Genes: KMAKEL_09965 or KMAKEL_13380 or KMAKEL_13390 or KMAKEL_16875 or KMAKEL_19135 or KMAKEL_20385

332. formate transport in via proton symport
   H+ [extracellular space] + Formate [extracellular space] <=> H+ [cytosol] + Formate [cytosol]
   Genes: KMAKEL_01305 or KMAKEL_05450

333. formate transport out via proton antiport
   Formate [cytosol] + H+ [extracellular space] => H+ [cytosol] + Formate [extracellular space]
   Genes: KMAKEL_01305 or KMAKEL_05450

334. oxalate formate antiporter
   Formate [cytosol] + H+ [extracellular space] + Oxalate [extracellular space] <=> H+ [cytosol] + Oxalate [cytosol] + Formate [extracellular space]
   Genes: KMAKEL_01305 or KMAKEL_05450

335. glycinamide ribonucleotide transformylase, EC 2.1.2.-
   ATP + Formate + GAR => H+ + ADP + Phosphate + N-Formyl-GAR  (cytosol)

336. 5-formaminoimidazole-4-carboxamide-1-beta-D-ribofuranosyl 5'-monophosphate synthetase, EC 6.3.4.-, 6.3.4.23
   ATP + Formate + AICAR => ADP + Phosphate + FAICAR  (cytosol)

337. melibiose transport in via symport
   H+ [extracellular space] + Melibiose [extracellular space] <=> H+ [cytosol] + Melibiose [cytosol]
   Genes: KMAKEL_12000

338. melibiose transport in via antiport (periplasm)
   Melibiose [cytosol] + H+ [extracellular space] => H+ [cytosol] + Melibiose [extracellular space]
   Genes: KMAKEL_12000

339. nitrite transport in via proton symport, reversible
   H+ [extracellular space] + Nitrite [extracellular space] <=> H+ [cytosol] + Nitrite [cytosol]
   Genes: KMAKEL_08470

340. nitrite transport out via proton antiport
   Nitrite [cytosol] + H+ [extracellular space] => H+ [cytosol] + Nitrite [extracellular space]
   Genes: KMAKEL_08470

341. Transport of succinate, extracellular, EC 2.A.56.-.-
   2 H+ [extracellular space] + Succinate [extracellular space] <=> 2 H+ [cytosol] + Succinate [cytosol]
   Genes: KMAKEL_01410 or KMAKEL_07130 or KMAKEL_10665

342. succinate transport out via proton antiport (periplasm)
   Succinate [cytosol] + H+ [extracellular space] => H+ [cytosol] + Succinate [extracellular space]
   Genes: KMAKEL_01410 or KMAKEL_07130 or KMAKEL_10665

343. Succinate transport via ABC system
   H2O [cytosol] + ATP [cytosol] + Succinate [extracellular space] => H+ [cytosol] + ADP [cytosol] + Phosphate [cytosol] + Succinate [cytosol]
   Genes: KMAKEL_16890